# De Novo Triacylglycerol Biosynthesis TG(21:0/13:0/a-21:0) (SMP0102145, PW103185)

Organism: Mus musculus
Category: Metabolic

## Reactions
1. NADH + Dihydroxyacetone phosphate + Hydrogen Ion => NAD + Glycerol 3-phosphate; catalysed by Glycerol-3-phosphate dehydrogenase [NAD(+)], cytoplasmic (Gpd1)
2. Heneicosanoyl-CoA + Glycerol 3-phosphate => Coenzyme A + LPA(21:0/0:0); catalysed by Glycerol-3-phosphate acyltransferase 1, mitochondrial (Gpam)
3. Transport: LPA(21:0/0:0) [Mitochondrial Outer Membrane] => LPA(21:0/0:0) [Endoplasmic Reticulum Membrane]
4. LPA(21:0/0:0) + Tridecanoyl-CoA => Coenzyme A + PA(21:0/13:0); catalysed by 1-acyl-sn-glycerol-3-phosphate acyltransferase beta (Agpat2)
5. Water + PA(21:0/13:0) => Phosphate + DG(21:0/13:0/0:0); catalysed by Phosphatidate phosphatase LPIN1 (Lpin1)
6. Anteisoheneicosanoyl-CoA + DG(21:0/13:0/0:0) => Coenzyme A + TG(21:0/13:0/a-21:0); catalysed by Diacylglycerol O-acyltransferase 1 (Dgat1)

## Linked pathways
Glycolysis via Dihydroxyacetone phosphate

## Proteins
Diacylglycerol O-acyltransferase 1 (Dgat1, Q9Z2A7); Glycerol-3-phosphate acyltransferase 1, mitochondrial (Gpam, Q61586); Phosphatidate phosphatase LPIN1 (Lpin1, Q91ZP3); 1-acyl-sn-glycerol-3-phosphate acyltransferase beta (Agpat2, Q8K3K7); Glycerol-3-phosphate dehydrogenase [NAD(+)], cytoplasmic (Gpd1, P13707)

## Metabolites
Anteisoheneicosanoyl-CoA; Coenzyme A; DG(21:0/13:0/0:0); Dihydroxyacetone phosphate; Glycerol 3-phosphate; Heneicosanoyl-CoA; Hydrogen Ion; LPA(21:0/0:0); NAD; NADH; PA(21:0/13:0); Phosphate; TG(21:0/13:0/a-21:0); Tridecanoyl-CoA; Water

## Description
A triglyceride (TG, triacylglycerol, TAG, or triacylglyceride) is an ester derived from glycerol and three fatty acids. Triglycerides are the main constituents of body fat in humans and other animals, as well as vegetable fat. They are also present in the blood to enable the bidirectional transference of adipose fat and blood glucose from the liver, and are a major component of human skin oils (Wikipedia). De novo biosynthesis of triglycerides is also known as the phosphatidic acid pathway, and it is mainly associated with the liver and adipose tissue. All membrane-localized enzymes are coloured dark green in the image. First, dihydroxyacetone phosphate (or glycerone phosphate) from glycolysis is used by the cytosolic enzyme glycerol-3-phosphate dehydrogenase [NAD(+)] to synthesize sn-glycerol 3-phosphate. Second, the mitochondrial outer membrane enzyme glycerol-3-phosphate acyltransferase esterifies an acyl-group to the sn-1 position of sn-glycerol 3-phosphate to form 1-acyl-sn-glycerol 3-phosphate (lysophosphatidic acid or LPA). The next three steps are localized to the endoplasmic reticulum membrane. The enzyme 1-acyl-sn-glycerol-3-phosphate acyltransferase converts LPA into phosphatidic acid (1,2-diacyl-sn-glycerol 3-phosphate) by esterifying an acyl-group to the sn-2 position of the glycerol backbone. Next, magnesium-dependent phosphatidate phosphatase catalyzes the conversion of phosphatidic acid into diacylglycerol. Last, the enzyme diacylglycerol O-acyltransferase synthesizes triacylglycerol from diacylglycerol and a fatty acyl-CoA.